L-methionine biosynthesis II (plants) in an organism or community that the file does not name
Subsystem of filtered-Reactions.tbl (DriesClose/Validation-PaRMMoSaHN), a genome-scale metabolic model of an organism or community that the file does not name. It holds 9 reactions and 1 gene.

1. O-Acetylhomoserine succinate-lyase (adding cysteine) (rxn03382_c0), EC 2.5.1.48
   Selenocysteine + O-Acetylhomoserine <=> H+ + Acetate + Selenocystathionine  (cytosol)
   Genes: NOEMGP_01710

2. O-Acetyl-L-homoserine succinate-lyase (adding cysteine) (rxn02302_c0), EC 2.5.1.48
   O-Acetyl-L-homoserine + L-Cysteine <=> H+ + Acetate + Cystathionine  (cytosol)
   Genes: NOEMGP_01710

3. O-Succinyl-L-homoserine succinate-lyase (adding cysteine) (rxn01816_c0), EC 2.5.1.48
   H+ + Cystathionine + Succinate <=> L-Cysteine + O-Succinyl-L-homoserine  (cytosol)
   Genes: NOEMGP_01710

4. O-Succinyl-L-homoserine succinate-lyase (adding cysteine) (rxn15395_c0), EC 2.5.1.48
   L-Cysteine + O-Succinyl-L-homoserine <=> H+ + Succinate + (2R)-2-azaniumyl-4-{[(2R)-2-azaniumyl-2-carboxylatoethyl]sulfanyl}butanoate  (cytosol)
   Genes: NOEMGP_01710

5. O4-succinyl-L-homoserine:L-selenocysteine Se-(3-amino-3-carboxypropyl)transferase (rxn03383_c0), EC 2.5.1.48
   Selenocysteine + O-Succinylhomoserine <=> H+ + Succinate + Selenocystathionine  (cytosol)
   Genes: NOEMGP_01710

6. O4-succinyl-L-homoserine:hydrogen sulfide S-(3-amino-3-carboxypropyl)transferase (rxn05957_c0), EC 2.5.1.48
   H2S + O-Succinyl-L-homoserine <=> Homocysteine + Succinate  (cytosol)
   Genes: NOEMGP_01710

7. O-phosphorylhomoserine:selenocysteine Se-(3-amino-3-carboxypropyl)transferase (rxn06820_c0), EC 2.5.1.48
   Selenocysteine + O-Phosphorylhomoserine <=> H+ + Phosphate + Selenocystathionine  (cytosol)
   Genes: NOEMGP_01710

8. O-succinylhomoserine lyase (methanethiol) (rxn09948_c0), EC 2.5.1.48
   MTTL + O-Succinyl-L-homoserine => H+ + L-Methionine + Succinate  (cytosol)
   Genes: NOEMGP_01710

9. O-phosphorylhomoserine:selenocysteine Se-(3-amino-3-carboxypropyl)transferase (rxn15500_c0), EC 2.5.1.48
   O-Phospho-L-homoserine + Selenocysteine => Phosphate + Selenocystathionine  (cytosol)
   Genes: NOEMGP_01710